m9-EX_cit_e:7.44Context_Model (extrevaro/e-merlin): TCA cycle
Organism: Pseudomonas putida KT2440
4 reactions and 4 genes.
The model file names no subsystems; reactions are grouped by the subsystem or pathway that their identifiers have in BiGG, VMH, KEGG or MetaCyc, so a group may be only a fragment of its pathway.

1. Pyruvate dehydrogenase (dihydrolipoamide dehydrogenase) reversible (PDHcr), EC 1.8.1, 1.8.1.4
   Dihydrolipoamide C8H17NOS2 + NAD+ <-> H+ + Lipoamide C8H15NOS2 + NADH  (cytosol)
   Genes: PP_4187 or PP_5366

2. Oxoglutarate dehydrogenase (lipoamide) (AKGDa), EC 1.2.4.2
   2-Oxoglutarate + H+ + Lipoamide C8H15NOS2 <-> CO2 + S Succinyldihydrolipoamide C12H20NO4S2  (cytosol)
   Genes: PP_4189

3. Oxoglutarate dehydrogenase (dihydrolipoamide S-succinyltransferase) (AKGDb_copy2), EC 2.3.1.61
   CoA + S Succinyldihydrolipoamide C12H20NO4S2 -> Dihydrolipoamide C8H17NOS2 + Succinyl-CoA  (cytosol)
   Genes: PP_4188

4. Oxoglutarate dehydrogenase (dihydrolipoamide S-succinyltransferase) (AKGDb_copy1), EC 2.3.1.61
   CoA + S Succinyldihydrolipoamide C12H20NO4S2 <-> Dihydrolipoamide C8H17NOS2 + Succinyl-CoA  (cytosol)
   Genes: PP_4188